De Novo Triacylglycerol Biosynthesis TG(20:0/i-15:0/i-22:0) (SMP0102087, PW103127)

Organism: Mus musculus
Category: Metabolite Pathway / Metabolic
Propagated by homology from SMP0034184

Description
A triglyceride (TG, triacylglycerol, TAG, or triacylglyceride) is an ester derived from glycerol and three fatty acids. Triglycerides are the main constituents of body fat in humans and other animals, as well as vegetable fat. They are also present in the blood to enable the bidirectional transference of adipose fat and blood glucose from the liver, and are a major component of human skin oils (Wikipedia). De novo biosynthesis of triglycerides is also known as the phosphatidic acid pathway, and it is mainly associated with the liver and adipose tissue. All membrane-localized enzymes are coloured dark green in the image. First, dihydroxyacetone phosphate (or glycerone phosphate) from glycolysis is used by the cytosolic enzyme glycerol-3-phosphate dehydrogenase [NAD(+)] to synthesize sn-glycerol 3-phosphate. Second, the mitochondrial outer membrane enzyme glycerol-3-phosphate acyltransferase esterifies an acyl-group to the sn-1 position of sn-glycerol 3-phosphate to form 1-acyl-sn-glycerol 3-phosphate (lysophosphatidic acid or LPA). The next three steps are localized to the endoplasmic reticulum membrane. The enzyme 1-acyl-sn-glycerol-3-phosphate acyltransferase converts LPA into phosphatidic acid (1,2-diacyl-sn-glycerol 3-phosphate) by esterifying an acyl-group to the sn-2 position of the glycerol backbone. Next, magnesium-dependent phosphatidate phosphatase catalyzes the conversion of phosphatidic acid into diacylglycerol. Last, the enzyme diacylglycerol O-acyltransferase synthesizes triacylglycerol from diacylglycerol and a fatty acyl-CoA.

Proteins
Diacylglycerol O-acyltransferase 1 (Dgat1, Q9Z2A7); Glycerol-3-phosphate acyltransferase 1, mitochondrial (Gpam, Q61586); Phosphatidate phosphatase LPIN1 (Lpin1, Q91ZP3); 1-acyl-sn-glycerol-3-phosphate acyltransferase beta (Agpat2, Q8K3K7); Glycerol-3-phosphate dehydrogenase [NAD(+)], cytoplasmic (Gpd1, P13707)

Metabolites
Coenzyme A; DG(20:0/i-15:0/0:0); Dihydroxyacetone phosphate; Eicosanoyl-CoA; Glycerol 3-phosphate; Hydrogen Ion; Isodocosanoyl-CoA; Isopentadecanoyl-CoA; LPA(20:0/0:0); NAD; NADH; PA(20:0/i-15:0); Phosphate; TG(20:0/i-15:0/i-22:0); Water

Reactions
1. NADH + Dihydroxyacetone phosphate + Hydrogen Ion => NAD + Glycerol 3-phosphate; catalysed by Glycerol-3-phosphate dehydrogenase [NAD(+)], cytoplasmic (Gpd1)
2. Eicosanoyl-CoA + Glycerol 3-phosphate => Coenzyme A + LPA(20:0/0:0); catalysed by Glycerol-3-phosphate acyltransferase 1, mitochondrial (Gpam)
3. Transport: LPA(20:0/0:0) [Mitochondrial Outer Membrane] => LPA(20:0/0:0) [Endoplasmic Reticulum Membrane]
4. LPA(20:0/0:0) + Isopentadecanoyl-CoA => Coenzyme A + PA(20:0/i-15:0); catalysed by 1-acyl-sn-glycerol-3-phosphate acyltransferase beta (Agpat2)
5. Water + PA(20:0/i-15:0) => DG(20:0/i-15:0/0:0) + Phosphate; catalysed by Phosphatidate phosphatase LPIN1 (Lpin1)
6. DG(20:0/i-15:0/0:0) + Isodocosanoyl-CoA => Coenzyme A + TG(20:0/i-15:0/i-22:0); catalysed by Diacylglycerol O-acyltransferase 1 (Dgat1)

Linked pathways
Glycolysis via Dihydroxyacetone phosphate

References
PMID 8944226, PMID 3027100, PMID 3755721, PMID 3015943, PMID 11792863, PMID 11138012, PMID 16141072